# Cysteine and methionine metabolism - Stutzerimonas stutzeri DSM 10701
KEGG pathway psj00270
Organism: Stutzerimonas stutzeri DSM 10701 (Prokaryotes > Bacteria > other Gammaproteobacteria > Stutzerimonas)
Genes are placed on KEGG's reference pathway by orthology. The organism may not use every step.
Class: Metabolism > Amino acid metabolism

Cysteine and methionine are sulfur-containing amino acids. Cysteine is synthesized from serine through different pathways in different organism groups. In bacteria and plants, cysteine is converted from serine (via acetylserine) by transfer of hydrogen sulfide. In animals, methionine-derived homocysteine is used as sulfur source and its condensation product with serine (cystathionine) is converted to cysteine. Cysteine is metabolized to pyruvate in multiple routes. Methionine is an essential amino acid, which animals cannot synthesize. In bacteria and plants, methionine is synthesized from aspartate. S-Adenosylmethionine (SAM), synthesized from methionine and ATP, is a methyl group donor in many important transfer reactions including DNA methylation for regulation of gene expression. SAM may also be used to regenerate methionine in the methionine salvage pathway.

Cysteine biosynthesis, serine => cysteine (module M00021, complete in this genome)
Step 1: L-Serine <=> O-Acetyl-L-serine. L-Serine + Acetyl-CoA <=> O-Acetyl-L-serine + CoA (R00586, EC 2.3.1.30). Catalysed by serine O-acetyltransferase: PSJM300_08090, PSJM300_12835, PSJM300_12925.
Step 2: O-Acetyl-L-serine + Hydrogen sulfide => L-Cysteine. O-Acetyl-L-serine + Hydrogen sulfide <=> L-Cysteine + Acetate (R00897, EC 2.5.1.47). Catalysed by cysteine synthase: PSJM300_08415.

Methionine biosynthesis, aspartate => homoserine => methionine (module M00017, partly present)
Step 1: L-Aspartate => 4-Phospho-L-aspartate. ATP + L-Aspartate <=> ADP + 4-Phospho-L-aspartate (R00480, EC 2.7.2.4). Catalysed by aspartate kinase: PSJM300_01230, PSJM300_06275.
Step 2: 4-Phospho-L-aspartate => L-Aspartate 4-semialdehyde. L-Aspartate 4-semialdehyde + Orthophosphate + NADP+ <=> 4-Phospho-L-aspartate + NADPH + H+ (R02291, EC 1.2.1.11). Catalysed by aspartate-semialdehyde dehydrogenase: PSJM300_06985.
Step 3: L-Aspartate 4-semialdehyde <=> L-Homoserine. L-Homoserine + NAD+ <=> L-Aspartate 4-semialdehyde + NADH + H+ (R01773, EC 1.1.1.3). Catalysed by homoserine dehydrogenase: PSJM300_04615. Alternatively: L-Homoserine + NADP+ <=> L-Aspartate 4-semialdehyde + NADPH + H+ (R01775, EC 1.1.1.3). Catalysed by homoserine dehydrogenase: PSJM300_04615.
Step 4: L-Homoserine <=> O-Succinyl-L-homoserine. Succinyl-CoA + L-Homoserine <=> CoA + O-Succinyl-L-homoserine (R01777, EC 2.3.1.46). Catalysed by homoserine O-acetyltransferase/O-succinyltransferase: metX (PSJM300_01575).
Step 5: O-Succinyl-L-homoserine => L-Cystathionine. Reaction R03260. No gene is listed for this step.
Step 6: From the product of step 3: L-Homoserine => O-Phospho-L-homoserine. Reaction R01771. No gene is listed for this step.
Step 7: O-Phospho-L-homoserine => L-Cystathionine. Reaction R13363. No gene is listed for this step.
Step 8: L-Cystathionine => L-Homocysteine. Reaction R01286. No gene is listed for this step.
Step 9: L-Homocysteine => L-Methionine. 5-Methyltetrahydrofolate + L-Homocysteine <=> Tetrahydrofolate + L-Methionine (R00946, EC 2.1.1.13). Catalysed by 5-methyltetrahydrofolate--homocysteine methyltransferase: metH (PSJM300_08985). Alternatively: 5-Methyltetrahydropteroyltri-L-glutamate + L-Homocysteine <=> Tetrahydropteroyltri-L-glutamate + L-Methionine (R04405, EC 2.1.1.14). Catalysed by 5-methyltetrahydropteroyltriglutamate--homocysteine methyltransferase: PSJM300_05610.

Methionine degradation (module M00035, partly present)
Step 1: L-Methionine => S-Adenosyl-L-methionine. Orthophosphate + Diphosphate + S-Adenosyl-L-methionine <=> ATP + L-Methionine + H2O (R00177, EC 2.5.1.6). Catalysed by S-adenosylmethionine synthetase: PSJM300_01795.
Step 2: S-Adenosyl-L-methionine => S-Adenosyl-L-homocysteine. Reaction R04858. No gene is listed for this step.
Step 3: S-Adenosyl-L-homocysteine => L-Homocysteine. S-Adenosyl-L-homocysteine + H2O <=> Adenosine + L-Homocysteine (R00192, EC 3.13.2.1). Catalysed by adenosylhomocysteinase: PSJM300_01745.
Step 4: L-Serine + L-Homocysteine => L-Cystathionine. Reaction R01290. No gene is listed for this step.

Further reactions
S-Adenosylmethioninamine => 5'-Methylthioadenosine. S-Adenosylmethioninamine + Putrescine <=> 5'-Methylthioadenosine + Spermidine (R01920, EC 2.5.1.16). Catalysed by spermidine synthase: PSJM300_11305.
5'-Methylthioadenosine => S-Methyl-5-thio-D-ribose 1-phosphate. 5'-Methylthioadenosine + Orthophosphate <=> Adenine + S-Methyl-5-thio-D-ribose 1-phosphate (R01402, EC 2.4.2.28). Catalysed by purine-nucleoside/S-methyl-5'-thioadenosine phosphorylase / adenosine deaminase: PSJM300_02985.
S-Methyl-5-thio-D-ribose 1-phosphate <=> S-Methyl-5-thio-D-ribulose 1-phosphate (R04420, EC 5.3.1.23). Catalysed by methylthioribose-1-phosphate isomerase: mtnA (PSJM300_11425).
1,2-Dihydroxy-5-(methylthio)pent-1-en-3-one => 4-Methylthio-2-oxobutanoic acid. 1,2-Dihydroxy-5-(methylthio)pent-1-en-3-one + Oxygen <=> 4-Methylthio-2-oxobutanoic acid + Formate (R07364, EC 1.13.11.54). Catalysed by 1,2-dihydroxy-3-keto-5-methylthiopentene dioxygenase: PSJM300_11325.
4-Methylthio-2-oxobutanoic acid => L-Methionine. 4-Methylthio-2-oxobutanoic acid + L-Glutamate <=> L-Methionine + 2-Oxoglutarate (R07396, EC 2.6.1.57). Catalysed by aromatic-amino-acid transaminase: PSJM300_07900.
Methanethiol => L-Methionine. O-Acetyl-L-homoserine + Methanethiol <=> L-Methionine + Acetate (R00651, EC 2.5.1.49). Catalysed by O-acetylhomoserine (thiol)-lyase: PSJM300_02865.
5'-Methylthioadenosine => 5'-S-Methyl-5'-thioinosine. 5'-Methylthioadenosine + H2O <=> 5'-S-Methyl-5'-thioinosine + Ammonia (R09660, EC 3.5.4.31). Catalysed by 5-methylthioadenosine/S-adenosylhomocysteine deaminase: PSJM300_12065.
1,2-Dihydroxy-5-(methylthio)pent-1-en-3-one => 3-(Methylthio)propanoate. 1,2-Dihydroxy-5-(methylthio)pent-1-en-3-one + Oxygen <=> 3-(Methylthio)propanoate + Formate + CO (R07363, EC 1.13.11.53). Catalysed by 1,2-dihydroxy-3-keto-5-methylthiopentene dioxygenase: PSJM300_11325.
S-Inosyl-L-homocysteine => S-Adenosyl-L-homocysteine. S-Adenosyl-L-homocysteine + H2O <=> S-Inosyl-L-homocysteine + Ammonia (R00193, EC 3.5.4.28). Catalysed by 5-methylthioadenosine/S-adenosylhomocysteine deaminase: PSJM300_12065.
L-Homoserine => O-Acetyl-L-homoserine. Acetyl-CoA + L-Homoserine <=> CoA + O-Acetyl-L-homoserine (R01776, EC 2.3.1.31). Catalysed by homoserine O-acetyltransferase/O-succinyltransferase: metX.
O-Acetyl-L-homoserine => L-Homocysteine. O-Acetyl-L-homoserine + Hydrogen sulfide <=> L-Homocysteine + Acetate (R01287, EC 2.5.1.49). Catalysed by O-acetylhomoserine (thiol)-lyase: PSJM300_02865.
O-Acetyl-L-homoserine => L-Homocysteine. O-Acetyl-L-homoserine + Thiosulfate + Thioredoxin + H+ <=> L-Homocysteine + Sulfite + Thioredoxin disulfide + Acetate (R02026). Catalysed by O-acetylhomoserine (thiol)-lyase: PSJM300_02865.
2-Oxobutanoate <=> (S)-2-Aminobutanoate. (S)-2-Aminobutanoate + 2-Oxoglutarate <=> 2-Oxobutanoate + L-Glutamate (R10991, EC 2.6.1.42). Catalysed by branched-chain amino acid aminotransferase: PSJM300_02135.
(S)-2-Aminobutanoate => gamma-L-Glutamyl-L-2-aminobutyrate. ATP + L-Glutamate + (S)-2-Aminobutanoate <=> ADP + Orthophosphate + gamma-L-Glutamyl-L-2-aminobutyrate (R10993, EC 6.3.2.2). Catalysed by glutamate---cysteine ligase: PSJM300_18475.
O-Succinyl-L-homoserine => L-Homocysteine. O-Succinyl-L-homoserine + Hydrogen sulfide <=> L-Homocysteine + Succinate (R01288, EC 2.5.1.-). Catalysed by O-succinylhomoserine sulfhydrylase: PSJM300_07035.
3-Sulfino-L-alanine => 3-Sulfinylpyruvate. 3-Sulfino-L-alanine + 2-Oxoglutarate <=> 3-Sulfinylpyruvate + L-Glutamate (R02619, EC 2.6.1.1). Catalysed by aspartate aminotransferase: PSJM300_16240.
Mercaptopyruvate => Pyruvate. Mercaptopyruvate + Thioredoxin <=> Hydrogen sulfide + Pyruvate + Thioredoxin disulfide (R03105, EC 2.8.1.2). Catalysed by thiosulfate/3-mercaptopyruvate sulfurtransferase: PSJM300_06245, PSJM300_17290.
L-Cysteine <=> Mercaptopyruvate. L-Cysteine + 2-Oxoglutarate <=> Mercaptopyruvate + Glutamate (R00896, EC 2.6.1.1). Catalysed by aspartate aminotransferase: PSJM300_16240.
L-Cysteate <=> 3-Sulfopyruvate. L-Cysteate + 2-Oxoglutarate <=> 3-Sulfopyruvate + L-Glutamate (R02433, EC 2.6.1.1). Catalysed by aspartate aminotransferase: PSJM300_16240.
L-Cysteine <=> D-Cysteine (R00903, EC 5.1.1.10). Catalysed by amino-acid racemase: PSJM300_16040.
D-Cysteine => Pyruvate. D-Cysteine + H2O <=> Hydrogen sulfide + Ammonia + Pyruvate (R01874, EC 4.4.1.15). Catalysed by D-cysteine desulfhydrase: PSJM300_07485.
L-Serine => Dehydroalanine. L-Serine <=> Dehydroalanine + H2O (R00590, EC 4.3.1.17). Catalysed by L-serine dehydratase: PSJM300_16215.
O-Phospho-L-serine <=> 3-Phosphonooxypyruvate. O-Phospho-L-serine + 2-Oxoglutarate <=> 3-Phosphonooxypyruvate + L-Glutamate (R04173, EC 2.6.1.52). Catalysed by phosphoserine aminotransferase: PSJM300_11170, PSJM300_11415.
3-Phosphonooxypyruvate <=> 3-Phospho-D-glycerate. 3-Phospho-D-glycerate + NAD+ <=> 3-Phosphonooxypyruvate + NADH + H+ (R01513, EC 1.1.1.95). Catalysed by D-3-phosphoglycerate dehydrogenase / 2-oxoglutarate reductase: PSJM300_17690.
O-Phospho-L-serine => L-Cysteine. O-Phospho-L-serine + Hydrogen sulfide <=> L-Cysteine + Orthophosphate (R07274, EC 2.5.1.47). Catalysed by cysteine synthase: PSJM300_08415.
O-Acetyl-L-serine => S-Sulfo-L-cysteine. O-Acetyl-L-serine + Thiosulfate <=> S-Sulfo-L-cysteine + Acetate (R03132, EC 2.5.1.144). Catalysed by S-sulfo-L-cysteine synthase (O-acetyl-L-serine-dependent): cysM (PSJM300_12400).

Modules complete in this genome
Cysteine biosynthesis, serine => cysteine (M00021)
